Lactobacillus plantarum strain Nizo2263 (Tjmoutinho/Lactobacillus): Primary bile acid biosynthesis
Organism: Lactiplantibacillus plantarum
6 reactions and 5 genes.
The model file names no subsystems; reactions are grouped by the subsystem or pathway that their identifiers have in BiGG, VMH, KEGG or MetaCyc, so a group may be only a fragment of its pathway.

- H2O + Taurochenodeoxycholate <-> Taurine + Chenodiol in the cytosol. chenodeoxycholoyltaurine amidohydrolase (EC 3.5.1.24, 3.5.1.74), encoded by 1590_._237_._peg_._236.
- H2O + Taurocholate <-> Taurine + Cholate in the cytosol. Taurocholate amidohydrolase (EC 3.5.1.24), encoded by 1590_._237_._peg_._236.
- H2O + Glycocholate <-> Glycine + Cholate in the cytosol. Glycocholate amidohydrolase (EC 3.5.1.24), encoded by 1590_._237_._peg_._236.
- H2O + Glycochenodeoxycholate <-> Glycine + Chenodiol in the cytosol. Glycochenodeoxycholate amidohydrolase (EC 3.5.1.24), encoded by 1590_._237_._peg_._236.
- Propionyl-CoA + Choloyl-CoA <-> CoA + 3alpha,7alpha,12alpha-Trihydroxy-5beta-24-oxocholestanoyl-CoA in the cytosol. 3alpha,7alpha,12alpha-trihydroxy-5beta-cholanoyl-CoA:propanoyl-CoA C-acyltransferase (EC 2.3.1.176), encoded by 1590_._237_._peg_._1655 or 1590_._237_._peg_._2139 or 1590_._237_._peg_._2725 or 1590_._237_._peg_._283.
- Propionyl-CoA + Chenodeoxycholoyl-CoA <-> CoA + 3alpha,7alpha-Dihydroxy-5beta-24-oxocholestanoyl-CoA in the cytosol. Propanoyl-CoA:acetyl-CoA C-acyltransferase (EC 2.3.1.176), encoded by 1590_._237_._peg_._1655 or 1590_._237_._peg_._2139 or 1590_._237_._peg_._2725 or 1590_._237_._peg_._283.

Genes: 1590_._237_._peg_._236, 1590_._237_._peg_._1655, 1590_._237_._peg_._2139, 1590_._237_._peg_._2725, 1590_._237_._peg_._283